Cardiolipin Biosynthesis CL(18:1(11Z)/18:1(11Z)/22:5(4Z,7Z,10Z,13Z,16Z)/18:1(9Z)) (SMP0078778, PW079794)

Organism: Bos taurus
Category: Metabolic

Description:
Cardiolipin (CL) is an important component of the inner mitochondrial membrane where it constitutes about 20% of the total lipid composition. It is essential for the optimal function of numerous enzymes that are involved in mitochondrial energy metabolism. (Wikipedia) Cardiolipin biosynthesis occurs mainly in the mitochondria, but there also exists an alternative synthesis route for CDP-diacylglycerol that takes place in the endoplasmic reticulum. This second route may supplement this pathway. All membrane-localized enzymes are coloured dark green in the image. First, dihydroxyacetone phosphate (or glycerone phosphate) from glycolysis is used by the cytosolic enzyme glycerol-3-phosphate dehydrogenase [NAD(+)] to synthesize sn-glycerol 3-phosphate. Second, the mitochondrial outer membrane enzyme glycerol-3-phosphate acyltransferase esterifies an acyl-group to the sn-1 position of sn-glycerol 3-phosphate to form 1-acyl-sn-glycerol 3-phosphate (lysophosphatidic acid or LPA). Third, the enzyme 1-acyl-sn-glycerol-3-phosphate acyltransferase converts LPA into phosphatidic acid (PA or 1,2-diacyl-sn-glycerol 3-phosphate) by esterifying an acyl-group to the sn-2 position of the glycerol backbone. PA is then transferred to the inner mitochondrial membrane to continue cardiolipin synthesis. Fourth, magnesium-dependent phosphatidate cytidylyltransferase catalyzes the conversion of PA into CDP-diacylglycerol. Fifth, CDP-diacylglycerol--glycerol-3-phosphate 3-phosphatidyltransferase synthesizes phosphatidylglycerophosphate (PGP). Sixth, phosphatidylglycerophosphatase and protein-tyrosine phosphatase dephosphorylates PGP to form phosphatidylglycerol (PG). Last, cardiolipin synthase catalyzes the synthesis of cardiolipin by transferring a phosphatidyl group from a second CDP-diacylglycerol to PG. It requires a divalent metal cation cofactor.

Reactions:
1. NADH + Dihydroxyacetone phosphate + Hydrogen Ion => NAD + Glycerol 3-phosphate; catalyst: Glycerol-3-phosphate dehydrogenase [NAD(+)], cytoplasmic (GPD1)
2. Glycerol 3-phosphate + cis-Vaccenoyl-CoA => Coenzyme A + LPA(18:1(11Z)/0:0); catalyst: Dihydroxyacetone phosphate acyltransferase (GNPAT)
3. LPA(18:1(11Z)/0:0) + cis-Vaccenoyl-CoA => Coenzyme A + PA(18:1(11Z)/18:1(11Z)); catalyst: 1-acyl-sn-glycerol-3-phosphate acyltransferase delta (AGPAT4)
4. Transport: PA(18:1(11Z)/18:1(11Z)) [Mitochondrial Outer Membrane] => PA(18:1(11Z)/18:1(11Z)) [Mitochondrial Inner Membrane]
5. Cytidine triphosphate + PA(18:1(11Z)/18:1(11Z)) => Pyrophosphate + CDP-DG(18:1(11Z)/18:1(11Z)); catalyst: Phosphatidate cytidylyltransferase 2 (CDS2); EC 2.7.7.41
6. CDP-DG(18:1(11Z)/18:1(11Z)) + Glycerol 3-phosphate => Cytidine monophosphate + PGP(18:1(11Z)/18:1(11Z)); catalyst: CDP-diacylglycerol--glycerol-3-phosphate 3-phosphatidyltransferase, mitochondrial (PGS1); EC 2.7.8.5
7. Water + PGP(18:1(11Z)/18:1(11Z)) => Phosphate + PG(18:1(11Z)/18:1(11Z)); catalyst: Protein tyrosine phosphatase, mitochondrial 1 (PTPMT1)
8. CDP-DG(22:5(4Z,7Z,10Z,13Z,16Z)/18:1(9Z)) + PG(18:1(11Z)/18:1(11Z)) => Cytidine monophosphate + CL(18:1(11Z)/18:1(11Z)/22:5(4Z,7Z,10Z,13Z,16Z)/18:1(9Z)); catalyst: CRLS1 protein (CRLS1)

Linked pathways:
Glycolysis via Dihydroxyacetone phosphate

Proteins:
Glycerol-3-phosphate dehydrogenase [NAD(+)], cytoplasmic (GPD1, Q5EA88); Phosphatidate cytidylyltransferase 2 (CDS2, A0JNC1); Dihydroxyacetone phosphate acyltransferase (GNPAT, A4IF87); CDP-diacylglycerol--glycerol-3-phosphate 3-phosphatidyltransferase, mitochondrial (PGS1, Q2KJ28); CRLS1 protein (CRLS1, A5PJS7); Protein tyrosine phosphatase, mitochondrial 1 (PTPMT1, Q2NKZ7); 1-acyl-sn-glycerol-3-phosphate acyltransferase delta (AGPAT4, Q5E9R2)

Metabolites:
CDP-DG(18:1(11Z)/18:1(11Z)); CDP-DG(22:5(4Z,7Z,10Z,13Z,16Z)/18:1(9Z)); CL(18:1(11Z)/18:1(11Z)/22:5(4Z,7Z,10Z,13Z,16Z)/18:1(9Z)); Coenzyme A; Cytidine monophosphate; Cytidine triphosphate; Dihydroxyacetone phosphate; Glycerol 3-phosphate; Hydrogen Ion; LPA(18:1(11Z)/0:0); NAD; NADH; PA(18:1(11Z)/18:1(11Z)); PG(18:1(11Z)/18:1(11Z)); PGP(18:1(11Z)/18:1(11Z)); Phosphate; Pyrophosphate; Water; cis-Vaccenoyl-CoA